# Arginine biosynthesis - Variovorax paradoxus EPS
KEGG pathway vpe00220
Organism: Variovorax paradoxus EPS (Prokaryotes > Bacteria > Betaproteobacteria > Variovorax)
The steps and any description are KEGG's general ones. This genome's genes are matched to them by orthology.
Class: Metabolism > Amino acid metabolism

[Ornithine biosynthesis, glutamate => ornithine (module M00028, complete in this genome)]
1. L-Glutamate => N-Acetyl-L-glutamate. Acetyl-CoA + L-Glutamate <=> CoA + N-Acetyl-L-glutamate (R00259, EC 2.3.1.1). Catalysed by glutamate N-acetyltransferase / amino-acid N-acetyltransferase: Varpa_4843; amino-acid N-acetyltransferase: Varpa_2818; N-acetylglutamate synthase: Varpa_0019.
2. N-Acetyl-L-glutamate => N-Acetyl-L-glutamate 5-phosphate. ATP + N-Acetyl-L-glutamate <=> ADP + N-Acetyl-L-glutamate 5-phosphate (R02649, EC 2.7.2.8). Catalysed by acetylglutamate kinase: Varpa_0798.
3. N-Acetyl-L-glutamate 5-phosphate => N-Acetyl-L-glutamate 5-semialdehyde. N-Acetyl-L-glutamate 5-semialdehyde + Orthophosphate + NADP+ <=> N-Acetyl-L-glutamate 5-phosphate + NADPH + H+ (R03443, EC 1.2.1.38). Catalysed by N-acetyl-gamma-glutamyl-phosphate reductase: Varpa_1710, Varpa_5916.
4. N-Acetyl-L-glutamate 5-semialdehyde => N-Acetylornithine. N-Acetylornithine + 2-Oxoglutarate <=> N-Acetyl-L-glutamate 5-semialdehyde + L-Glutamate (R02283, EC 2.6.1.11). Catalysed by acetylornithine/N-succinyldiaminopimelate aminotransferase: Varpa_1607.
5. N-Acetylornithine => L-Ornithine. N-Acetylornithine + H2O <=> Acetate + L-Ornithine (R00669, EC 3.5.1.16). Catalysed by acetylornithine deacetylase: Varpa_0331. Alternatively: N-Acetylornithine + L-Glutamate <=> L-Ornithine + N-Acetyl-L-glutamate (R02282, EC 2.3.1.35). Catalysed by glutamate N-acetyltransferase / amino-acid N-acetyltransferase: Varpa_4843.

[Arginine biosynthesis, ornithine => arginine (module M00844, complete in this genome)]
1. Carbamoyl phosphate + L-Ornithine => L-Citrulline. Carbamoyl phosphate + L-Ornithine <=> Orthophosphate + L-Citrulline (R01398, EC 2.1.3.3). Catalysed by ornithine carbamoyltransferase: Varpa_1606.
2. L-Citrulline + L-Aspartate => N-(L-Arginino)succinate. ATP + L-Citrulline + L-Aspartate <=> AMP + Diphosphate + N-(L-Arginino)succinate (R01954, EC 6.3.4.5). Catalysed by argininosuccinate synthase: Varpa_4360.
3. N-(L-Arginino)succinate => L-Arginine + Fumarate. N-(L-Arginino)succinate <=> Fumarate + L-Arginine (R01086, EC 4.3.2.1). Catalysed by argininosuccinate lyase: Varpa_1501.

[Ornithine-ammonia cycle (module M00978, partly present)]
1. Ammonia => L-Glutamine. ATP + L-Glutamate + Ammonia <=> ADP + Orthophosphate + L-Glutamine (R00253, EC 6.3.1.2). Catalysed by glutamine synthetase: Varpa_0164, Varpa_1796.
2. L-Glutamine => Carbamoyl phosphate. 2 ATP + L-Glutamine + HCO3- + H2O <=> 2 ADP + Orthophosphate + L-Glutamate + Carbamoyl phosphate (R00575, EC 6.3.5.5). Catalysed by carbamoyl-phosphate synthase large subunit: Varpa_3310; carbamoyl-phosphate synthase small subunit: Varpa_3311.
3. Carbamoyl phosphate => L-Citrulline. Reaction R01398 (Varpa_1606), as in step 1 of module M00844.
4. L-Citrulline => N-(L-Arginino)succinate. Reaction R01954 (Varpa_4360), as in step 2 of module M00844.
5. N-(L-Arginino)succinate => L-Arginine. Reaction R01086 (Varpa_1501), as in step 3 of module M00844.
6. L-Arginine => CO2 + Ammonia. Reaction R13308. No gene is listed for this step.

[Further reactions]
* N-Acetyl-L-citrulline => L-Citrulline. N-Acetyl-L-citrulline + H2O <=> Acetate + L-Citrulline (R09107, EC 3.5.1.16). Catalysed by acetylornithine deacetylase: Varpa_0331.
* L-Arginine => L-Ornithine + Urea. L-Arginine + H2O <=> L-Ornithine + Urea (R00551, EC 3.5.3.1). Catalysed by arginase: Varpa_5467.
* L-Glutamate <=> Ammonia. L-Glutamate + NAD+ + H2O <=> 2-Oxoglutarate + Ammonia + NADH + H+ (R00243, EC 1.4.1.3). Catalysed by glutamate dehydrogenase (NAD(P)+): Varpa_5470.
* L-Glutamate <=> Ammonia. L-Glutamate + NADP+ + H2O <=> 2-Oxoglutarate + Ammonia + NADPH + H+ (R00248, EC 1.4.1.3). Catalysed by glutamate dehydrogenase (NAD(P)+): Varpa_5470.
* L-Glutamine => Ammonia. L-Glutamine + H2O <=> L-Glutamate + Ammonia (R00256, EC 3.5.1.2, 3.5.1.38, 6.3.5.5). Catalysed by glutaminase: Varpa_0145; carbamoyl-phosphate synthase large subunit: Varpa_3310; carbamoyl-phosphate synthase small subunit: Varpa_3311; glutamin-(asparagin-)ase: Varpa_5398.
* Urea-1-carboxylate => CO2. Urea-1-carboxylate + H2O <=> 2 CO2 + 2 Ammonia (R00005, EC 3.5.1.54). Catalysed by allophanate hydrolase: Varpa_0271.
* Urea => Ammonia + HCO3-. Urea + 2 H2O <=> HCO3- + 2 Ammonia (R13420, EC 3.5.1.5). Catalysed by urease subunit alpha: Varpa_4858; urease subunit beta: Varpa_4857; urease subunit gamma: Varpa_4855.
* 2-Oxoglutarate => L-Glutamate. L-Alanine + 2-Oxoglutarate <=> Pyruvate + L-Glutamate (R00258, EC 2.6.1.2). Catalysed by alanine-synthesizing transaminase: Varpa_2092.
* 2-Oxoglutarate => L-Glutamate. L-Aspartate + 2-Oxoglutarate <=> Oxaloacetate + L-Glutamate (R00355, EC 2.6.1.1). Catalysed by aspartate aminotransferase: Varpa_0326.

[Compounds on the reference map, across all species]
CO2; Ammonia; L-Glutamate; 2-Oxoglutarate; L-Aspartate; L-Arginine; L-Glutamine; L-Ornithine; Urea; Fumarate; Carbamoyl phosphate; L-Citrulline; N-Acetylornithine; N-Acetyl-L-glutamate; Urea-1-carboxylate; N-Acetyl-L-glutamate 5-semialdehyde; N-(L-Arginino)succinate; N-Acetyl-L-glutamate 5-phosphate; N-Acetyl-L-citrulline; LysW-L-glutamate; LysW-L-glutamyl 5-phosphate; LysW-L-glutamate 5-semialdehyde; LysW-L-ornithine

[Modules complete in this genome]
* Ornithine biosynthesis, glutamate => ornithine (M00028)
* Arginine biosynthesis, ornithine => arginine (M00844)

[Related pathways]
* Citrate cycle (TCA cycle); Pyrimidine metabolism; Alanine, aspartate and glutamate metabolism; Arginine and proline metabolism; D-Amino acid metabolism; Nitrogen metabolism
